Glycerolipid metabolism in an organism or community that the file does not name
Subsystem of The modle of strain K12 (y1zh2/the-GEM-of-Kosakonia), a genome-scale metabolic model of an organism or community that the file does not name. It holds 3 reactions and 5 genes.
The model file names no subsystems; reactions are grouped by the subsystem or pathway that their identifiers have in BiGG, VMH, KEGG or MetaCyc, so a group may be only a fragment of its pathway.

reaction | equation | compartment | EC | gene rule | PMID
Alcohol dehydrogenase  glycerol  NADP | D-Glyceraldehyde + H+ + NADPH => Glycerol + NADP+ | cytosol | 1.1.1.2, 1.1.1.21, 1.1.1.372, 1.1.1.72 | orf00054 or orf02909 or orf03308 | -
Dihydroxyacetone kinase | ATP + Dihydroxyacetone => ADP + Dihydroxyacetone phosphate + H+ | cytosol | 2.7.1.29 | orf03798 | -
D-Glyceraldehyde dehydrogenase | D-Glyceraldehyde + H2O + NAD+ => (R)-Glycerate + 2 H+ + NADH | cytosol | 1.2.1.3 | orf01953 | -